One subsystem of C_beijerinckii_791 (DriesClose/Validation-PaRMMoSaHN), a genome-scale metabolic model of an organism or community that the file does not name: 57 reactions and 9 genes.

reaction | equation | compartment | EC | gene rule | PMID
Dodecanoyl-[acyl-carrier protein]:malonyl-CoA C-acyltransferase(decarboxylating, oxoacyl- and enoyl-reducing) | H+ + NADH + (2E)-Dodecenoyl-[acp] => NAD + Dodecanoyl-ACP | cytosol | 1.3.1.9 | HFBJIN_10850 or HFBJIN_10905 | -
dodecanoyl-[acyl-carrier-protein]:malonyl-[acyl-carrier-protein] C-acyltransferase (decarboxylating) | H+ + Dodecanoyl-ACP + Malonyl-acyl-carrierprotein- => CO2 + 3-oxotetradecanoyl-acp + ACP | cytosol | 2.3.1.179, 2.3.1.41 | HFBJIN_05810 or HFBJIN_05830 or HFBJIN_10905 or HFBJIN_20365 | -
(3R)-3-Hydroxytetradecanoyl-[acyl-carrier-protein]:NADP+ oxidoreductase | NADP + HMA <=> H+ + NADPH + 3-oxotetradecanoyl-acp | cytosol | 2.3.1.86 | HFBJIN_10905 or HFBJIN_12485 or HFBJIN_17465 or HFBJIN_19930 | -
(3R)-3-Hydroxybutanoyl-[acyl-carrier-protein] hydro-lyase | (R)-3-Hydroxybutanoyl-[acyl-carrier protein] => H2O + But-2-enoyl-[acyl-carrier protein] | cytosol | 4.2.1.59, 4.2.1.58, 4.2.1.60, 4.2.1.61 | HFBJIN_05840 | -
Butyryl-[acyl-carrier protein]:malonyl-CoA C-acyltransferase(decarboxylating, oxoacyl- and enoyl-reducing) | H+ + NADH + But-2-enoyl-[acyl-carrier protein] => NAD + Butyryl-ACP | cytosol | 1.3.1.9 | HFBJIN_10850 or HFBJIN_10905 | -
butyryl-[acyl-carrier protein]:malonyl-[acyl-carrier-protein] C-acyltransferase (decarboxylating) | H+ + Butyryl-ACP + Malonyl-acyl-carrierprotein- => CO2 + 3-Oxohexanoyl-[acp] + ACP | cytosol | 2.3.1.179, 2.3.1.41 | HFBJIN_05810 or HFBJIN_05830 or HFBJIN_10905 or HFBJIN_20365 | -
(3R)-3-Hydroxyhexanoyl-[acyl-carrier-protein]:NADP+ oxidoreductase | NADP + D-3-Hydroxyhexanoyl-[acp] <=> H+ + NADPH + 3-Oxohexanoyl-[acp] | cytosol | 2.3.1.86 | HFBJIN_10905 or HFBJIN_12485 or HFBJIN_17465 or HFBJIN_19930 | -
3-hydroxyacyl-[acyl-carrier-protein] dehydratase (n-C4:0) | (R)-3-Hydroxyacyl-[acyl-carrier protein] <=> H2O + But-2-enoyl-[acyl-carrier protein] | cytosol | 4.2.1.59, 4.2.1.58, 4.2.1.60, 4.2.1.61 | HFBJIN_05840 | -
(3R)-3-Hydroxybutanoyl-[acyl-carrier-protein] hydro-lyase | D-3-Hydroxyhexanoyl-[acp] <=> H2O + (2E)-Hexenoyl-[acp] | cytosol | 2.3.1.86 | HFBJIN_05840 or HFBJIN_10905 | -
Hexanoyl-[acyl-carrier protein]:malonyl-CoA C-acyltransferase(decarboxylating, oxoacyl- and enoyl-reducing) | H+ + NADH + (2E)-Hexenoyl-[acp] => NAD + Hexanoyl-ACP | cytosol | 1.3.1.9 | HFBJIN_10850 or HFBJIN_10905 | -
hexanoyl-[acyl-carrier protein]:malonyl-[acyl-carrier-protein] C-acyltransferase (decarboxylating) | H+ + Hexanoyl-ACP + Malonyl-acyl-carrierprotein- => CO2 + 3-oxooctanoyl-acp + ACP | cytosol | 2.3.1.179, 2.3.1.41 | HFBJIN_05810 or HFBJIN_05830 or HFBJIN_10905 or HFBJIN_20365 | -
(3R)-3-Hydroxyoctanoyl-[acyl-carrier-protein]:NADP+ oxidoreductase | NADP + (R)-3-Hydroxyoctanoyl-[acyl-carrier protein] <=> H+ + NADPH + 3-oxooctanoyl-acp | cytosol | 2.3.1.86 | HFBJIN_10905 or HFBJIN_12485 or HFBJIN_17465 or HFBJIN_19930 | -
(3R)-3-Hydroxypalmitoyl-[acyl-carrier-protein] hydro-lyase | R-3-hydroxypalmitoyl-acyl-carrierprotein- <=> H2O + (2E)-Hexadecenoyl-[acp] | cytosol | 2.3.1.86 | HFBJIN_05840 or HFBJIN_10905 | -
Hexadecanoyl-[acyl-carrier protein]:malonyl-CoA C-acyltransferase(decarboxylating, oxoacyl- and enoyl-reducing) | H+ + NADH + (2E)-Hexadecenoyl-[acp] => NAD + hexadecanoyl-acp | cytosol | 1.3.1.9 | HFBJIN_10850 or HFBJIN_10905 | -
trans hexadecenoyl-[acp] reductase | H+ + NADH + (2E)-Hexadecenoyl-[acp] => NAD + Palmitoyl-ACP | cytosol | 1.3.1.9 | HFBJIN_10850 | -
3-oxoacyl-[acyl-carrier-protein] synthase (n-C18:0) | H+ + Malonyl-acyl-carrierprotein- + Palmitoyl-ACP => CO2 + ACP + 3-Oxooctadecanoyl-[acyl-carrier protein] | cytosol | 2.3.1.179, 2.3.1.41 | HFBJIN_05830 or HFBJIN_20365 | -
3-oxoacyl-[acyl-carrier-protein] reductase (n-C18:0) | H+ + NADPH + 3-Oxooctadecanoyl-[acyl-carrier protein] <=> NADP + R-3-Hydroxyoctadecanoyl-acyl-carrierprotein- | cytosol | 1.1.1.100 | HFBJIN_12485 or HFBJIN_17465 or HFBJIN_19930 | -
3-hydroxyacyl-[acyl-carrier-protein] dehydratase (n-C18:0) | R-3-Hydroxyoctadecanoyl-acyl-carrierprotein- => H2O + trans-octadec-2-enoyl-[acyl-carrier protein] | cytosol | 4.2.1.59, 4.2.1.58, 4.2.1.60, 4.2.1.61 | HFBJIN_05840 | -
(3R)-3-Hydroxybutanoyl-[acyl-carrier-protein] hydro-lyase | (R)-3-Hydroxyoctanoyl-[acyl-carrier protein] => H2O + (2E)-Octenoyl-[acp] | cytosol | 2.3.1.86 | HFBJIN_05840 or HFBJIN_10905 | -
Octanoyl-[acyl-carrier protein]:malonyl-CoA C-acyltransferase(decarboxylating, oxoacyl- and enoyl-reducing) | H+ + NADH + (2E)-Octenoyl-[acp] => NAD + Octanoyl-ACP | cytosol | 1.3.1.9 | HFBJIN_10850 or HFBJIN_10905 | -
Octanoyl-[acyl-carrier protein]:malonyl-[acyl-carrier-protein] C-acyltransferase (decarboxylating) | H+ + Octanoyl-ACP + Malonyl-acyl-carrierprotein- => CO2 + 3-oxodecanoyl-acp + ACP | cytosol | 2.3.1.179, 2.3.1.41 | HFBJIN_05810 or HFBJIN_05830 or HFBJIN_10905 or HFBJIN_20365 | -
(3R)-3-Hydroxydecanoyl-[acyl-carrier-protein]:NADP+ oxidoreductase | H+ + NADPH + 3-oxodecanoyl-acp => NADP + (R)-3-Hydroxydecanoyl-[acyl-carrier protein] | cytosol | 2.3.1.86 | HFBJIN_10905 or HFBJIN_12485 or HFBJIN_17465 or HFBJIN_19930 | -
(3R)-3-Hydroxybutanoyl-[acyl-carrier-protein] hydro-lyase | (R)-3-Hydroxydecanoyl-[acyl-carrier protein] <=> H2O + (2E)-Decenoyl-[acp] | cytosol | 2.3.1.86 | HFBJIN_05840 or HFBJIN_10905 | -
Decanoyl-[acyl-carrier protein]:malonyl-CoA C-acyltransferase(decarboxylating, oxoacyl- and enoyl-reducing) | H+ + NADH + (2E)-Decenoyl-[acp] => NAD + Decanoyl-ACP | cytosol | 1.3.1.9 | HFBJIN_10850 or HFBJIN_10905 | -
Decanoyl-[acyl-carrier protein]:malonyl-[acyl-carrier-protein] C-acyltransferase (decarboxylating) | H+ + Decanoyl-ACP + Malonyl-acyl-carrierprotein- => CO2 + 3-oxododecanoyl-acp + ACP | cytosol | 2.3.1.179, 2.3.1.41 | HFBJIN_05810 or HFBJIN_05830 or HFBJIN_10905 or HFBJIN_20365 | -
(3R)-3-Hydroxydodecanoyl-[acyl-carrier-protein]:NADP+ oxidoreductase | NADP + D-3-Hydroxydodecanoyl-[acp] <=> H+ + NADPH + 3-oxododecanoyl-acp | cytosol | 2.3.1.86 | HFBJIN_10905 or HFBJIN_12485 or HFBJIN_17465 or HFBJIN_19930 | -
(3R)-3-Hydroxypalmitoyl-[acyl-carrier-protein] hydro-lyase | HMA <=> H2O + (2E)-Tetradecenoyl-[acp] | cytosol | 2.3.1.86 | HFBJIN_05840 or HFBJIN_10905 | -
Tetradecanoyl-[acyl-carrier protein]:malonyl-CoA C-acyltransferase(decarboxylating, oxoacyl- and enoyl-reducing) | H+ + NADH + (2E)-Tetradecenoyl-[acp] => NAD + Myristoyl-ACP | cytosol | 1.3.1.9 | HFBJIN_10850 or HFBJIN_10905 | -
Tetradecanoyl-[acyl-carrier protein]:malonyl-[acyl-carrier-protein] C-acyltransferase (decarboxylating) | H+ + Myristoyl-ACP + Malonyl-acyl-carrierprotein- => CO2 + 3-oxohexadecanoyl-acp + ACP | cytosol | 2.3.1.179, 2.3.1.41 | HFBJIN_05810 or HFBJIN_05830 or HFBJIN_10905 or HFBJIN_20365 | -
(3R)-3-Hydroxypalmitoyl-[acyl-carrier-protein]:NADP+ oxidoreductase | NADP + R-3-hydroxypalmitoyl-acyl-carrierprotein- <=> H+ + NADPH + 3-oxohexadecanoyl-acp | cytosol | 2.3.1.86 | HFBJIN_10905 or HFBJIN_12485 or HFBJIN_17465 or HFBJIN_19930 | -
(3R)-3-Hydroxybutanoyl-[acyl-carrier protein]:NADP+ oxidoreductase | NADP + (R)-3-Hydroxybutanoyl-[acyl-carrier protein] <=> H+ + NADPH + Acetoacetyl-ACP | cytosol | 2.3.1.86 | HFBJIN_10905 or HFBJIN_12485 or HFBJIN_17465 or HFBJIN_19930 | -
acyl-[acyl-carrier-protein]:NAD+ oxidoreductase | H+ + NADH + trans-2,3-Dehydroacyl-[acyl-carrier protein] => NAD + Acyl-[acyl-carrier protein] | cytosol | 1.3.1.9 | HFBJIN_10850 | -
(3R)-3-Hydroxypalmitoyl-[acyl-carrier protein] hydro-lyase | R-3-hydroxypalmitoyl-acyl-carrierprotein- <=> H2O + 2-Hexadecenoyl-[acyl-carrier protein] | cytosol | 4.2.1.59, 4.2.1.58, 4.2.1.60, 4.2.1.61 | HFBJIN_05840 | -
rxn07579 | H+ + NADH + (2E)-Octadecenoyl-[acp] => NAD + Stearoyl-[acyl-carrier protein] | cytosol | 1.3.1.9 | HFBJIN_10850 | -
3-oxoacyl-[acyl-carrier-protein] synthase (n-C12:1) | H+ + Malonyl-acyl-carrierprotein- + cis-dec-3-enoyl-[acyl-carrier protein] => CO2 + ACP + 3-oxo-cis-dodec-5-enoyl-[acyl-carrier protein] | cytosol | 2.3.1.179, 2.3.1.41 | HFBJIN_05830 or HFBJIN_20365 | -
3-oxoacyl-[acyl-carrier-protein] reductase (n-C12:1) | H+ + NADPH + 3-oxo-cis-dodec-5-enoyl-[acyl-carrier protein] <=> NADP + (R)-3-hydroxy-cis-dodec-5-enoyl-[acyl-carrier protein] | cytosol | 1.1.1.100 | HFBJIN_12485 or HFBJIN_17465 or HFBJIN_19930 | -
3-hydroxyacyl-[acyl-carrier-protein] dehydratase (n-C12:1) | (R)-3-hydroxy-cis-dodec-5-enoyl-[acyl-carrier protein] => H2O + trans-3-cis-5-dodecenoyl-[acyl-carrier protein] | cytosol | 4.2.1.59, 4.2.1.58, 4.2.1.60, 4.2.1.61 | HFBJIN_05840 | -
enoyl-[acyl-carrier-protein] reductase (NADH) (n-C12:1) | H+ + NADH + trans-3-cis-5-dodecenoyl-[acyl-carrier protein] <=> NAD + cis-dodec-5-enoyl-[acyl-carrier protein] | cytosol | 1.3.1.9 | HFBJIN_10850 | -
3-oxoacyl-[acyl-carrier-protein] synthase (n-C14:1) | H+ + Malonyl-acyl-carrierprotein- + cis-dodec-5-enoyl-[acyl-carrier protein] => CO2 + ACP + 3-oxo-cis-myristol-7-eoyl-[acyl-carrier protein] | cytosol | 2.3.1.179, 2.3.1.41 | HFBJIN_05830 or HFBJIN_20365 | -
3-oxoacyl-[acyl-carrier-protein] reductase (n-C14:1) | H+ + NADPH + 3-oxo-cis-myristol-7-eoyl-[acyl-carrier protein] <=> NADP + (R)-3-hydroxy-cis-myristol-7-eoyl-[acyl-carrier protein] | cytosol | 1.1.1.100 | HFBJIN_12485 or HFBJIN_17465 or HFBJIN_19930 | -
3-hydroxyacyl-[acyl-carrier-protein] dehydratase (n-C14:1) | (R)-3-hydroxy-cis-myristol-7-eoyl-[acyl-carrier protein] => H2O + trans-3-cis-7-myristoleoyl-[acyl-carrier protein] | cytosol | 4.2.1.59, 4.2.1.58, 4.2.1.60, 4.2.1.61 | HFBJIN_05840 | -
enoyl-[acyl-carrier-protein] reductase (NADH) (n-C14:1) | H+ + NADH + trans-3-cis-7-myristoleoyl-[acyl-carrier protein] <=> NAD + Tetradecenoyl-ACP | cytosol | 1.3.1.9 | HFBJIN_10850 | -
3-oxoacyl-[acyl-carrier-protein] synthase (n-C16:1) | H+ + Malonyl-acyl-carrierprotein- + Tetradecenoyl-ACP => CO2 + ACP + 3-oxo-cis-palm-9-eoyl-[acyl-carrier protein] | cytosol | 2.3.1.179, 2.3.1.41 | HFBJIN_05830 or HFBJIN_20365 | -
3-oxoacyl-[acyl-carrier-protein] reductase (n-C16:1) | H+ + NADPH + 3-oxo-cis-palm-9-eoyl-[acyl-carrier protein] <=> NADP + (R)-3-hydroxy-cis-palm-9-eoyl-[acyl-carrier protein] | cytosol | 1.1.1.100 | HFBJIN_12485 or HFBJIN_17465 or HFBJIN_19930 | -
3-hydroxyacyl-[acyl-carrier-protein] dehydratase (n-C16:1) | (R)-3-hydroxy-cis-palm-9-eoyl-[acyl-carrier protein] => H2O + trans-3-cis-9-palmitoleoyl-[acyl-carrier protein] | cytosol | 4.2.1.59, 4.2.1.58, 4.2.1.60, 4.2.1.61 | HFBJIN_05840 | -
enoyl-[acyl-carrier-protein] reductase (NADH) (n-C16:1) | H+ + NADH + trans-3-cis-9-palmitoleoyl-[acyl-carrier protein] <=> NAD + Hexadecenoyl-ACP | cytosol | 1.3.1.9 | HFBJIN_10850 | -
3-oxoacyl-[acyl-carrier-protein] synthase (n-C18:1) | H+ + Malonyl-acyl-carrierprotein- + Hexadecenoyl-ACP => CO2 + ACP + 3-oxo-cis-vacc-11-enoyl-[acyl-carrier protein] | cytosol | 2.3.1.179, 2.3.1.41 | HFBJIN_05830 or HFBJIN_20365 | -
3-oxoacyl-[acyl-carrier-protein] reductase (n-C18:1) | H+ + NADPH + 3-oxo-cis-vacc-11-enoyl-[acyl-carrier protein] <=> NADP + (R)-3-hydroxy-cis-vacc-11-enoyl-[acyl-carrier protein] | cytosol | 1.1.1.100 | HFBJIN_12485 or HFBJIN_17465 or HFBJIN_19930 | -
3-hydroxyacyl-[acyl-carrier-protein] dehydratase (n-C18:1) | (R)-3-hydroxy-cis-vacc-11-enoyl-[acyl-carrier protein] => H2O + trans-3-cis-11-vacceoyl-[acyl-carrier protein] | cytosol | 4.2.1.59, 4.2.1.58, 4.2.1.60, 4.2.1.61 | HFBJIN_05840 | -
enoyl-[acyl-carrier-protein] reductase (NADH) (n-C18:1) | H+ + NADH + trans-3-cis-11-vacceoyl-[acyl-carrier protein] <=> NAD + Octadecenoyl-ACP | cytosol | 1.3.1.9 | HFBJIN_10850 | -
b-ketoacyl synthetase (Iso-C14:0) | 12 H+ + 8 NADPH + 4 Malonyl-acyl-carrierprotein- + Iso-C6:0 ACP => 4 H2O + 4 CO2 + 8 NADP + 4 ACP + Iso-C14:0 ACP | cytosol | 2.3.1.179, 2.3.1.41 | HFBJIN_05830 or HFBJIN_20365 | -
b-ketoacyl synthetase (Iso-C15:0) | 12 H+ + 8 NADPH + 4 Malonyl-acyl-carrierprotein- + Iso-C7:0 ACP => 4 H2O + 4 CO2 + 8 NADP + 4 ACP + iso-C15:0 ACP | cytosol | 2.3.1.179, 2.3.1.41 | HFBJIN_05830 or HFBJIN_20365 | -
b-ketoacyl synthetase (C15:0) | 15 H+ + 10 NADPH + 5 Malonyl-acyl-carrierprotein- + Fatty Acid (n-C5:0 ACP) => 5 H2O + 5 CO2 + 10 NADP + 5 ACP + pentadecanoyl-ACP (n-C15:0ACP) | cytosol | 2.3.1.179, 2.3.1.41 | HFBJIN_05830 or HFBJIN_20365 | -
b-ketoacyl synthetase (Iso-C16:0) | 15 H+ + 10 NADPH + 5 Malonyl-acyl-carrierprotein- + Iso-C6:0 ACP => 5 H2O + 5 CO2 + 10 NADP + 5 ACP + Iso-C16:0 ACP | cytosol | 2.3.1.179, 2.3.1.41 | HFBJIN_05830 or HFBJIN_20365 | -
b-ketoacyl synthetase (C17:0) | 18 H+ + 12 NADPH + 6 Malonyl-acyl-carrierprotein- + Fatty Acid (n-C5:0 ACP) => 6 H2O + 6 CO2 + 12 NADP + 6 ACP + heptadecanoyl-ACP (n-C17:0ACP) | cytosol | 2.3.1.179, 2.3.1.41 | HFBJIN_05830 or HFBJIN_20365 | -
MALONYL-ACPDECARBOX-RXN | H+ + Malonyl-acyl-carrierprotein- => CO2 + Acetyl-ACP | cytosol | 2.3.1.179, 2.3.1.41 | HFBJIN_05830 or HFBJIN_20365 | -
Acyl-[acyl-carrier-protein]:malonyl-[acyl-carrier-protein] C-acyltransferase (decarboxylating) | H+ + Malonyl-acyl-carrierprotein- + Acetyl-ACP => CO2 + Acetoacetyl-ACP + ACP | cytosol | 2.3.1.179, 2.3.1.41 | HFBJIN_05810 or HFBJIN_05830 or HFBJIN_10905 or HFBJIN_20365 | -

Genes: HFBJIN_10850, HFBJIN_10905, HFBJIN_05840, HFBJIN_12485, HFBJIN_17465, HFBJIN_19930, HFBJIN_05810, HFBJIN_05830, HFBJIN_20365

Subsystem: (5Z)-dodecenoate biosynthesis I